One subsystem of M_xanthus_model_V3 (BondonMickael/M_xanthus-E_coli-Predation), a genome-scale metabolic model of an organism or community that the file does not name: 6 reactions and 7 genes.
The model file names no subsystems; reactions are grouped by the subsystem or pathway that their identifiers have in BiGG, VMH, KEGG or MetaCyc, so a group may be only a fragment of its pathway.

1. ATP phosphohydrolase (molybdate-importing) [c], EC 3.6.3.29
   ATP [cytosol] + H2O [cytosol] + Molybdate [extracellular space] -> ADP [cytosol] + H+ [cytosol] + Molybdate [cytosol] + Phosphate [cytosol]
   Genes: MXAN_6643 or MXAN_6644

2. adenylyl-molybdopterin:molybdate molybdate transferase (AMP-forming) [c], EC 2.10.1.1
   Adenylated molybdopterin + Molybdate -> Molybdoenzyme molybdenum cofactor + AMP + H2O + H+  (cytosol)
   Genes: MXAN_4212 and MXAN_7413

3. [c], EC 4.6.1.17
   (8S)-3',8-cyclo-7,8-dihydroguanosine 5'-triphosphate + H2O + H+ <-> Precursor Z + PPi  (cytosol)
   Genes: MXAN_1956

4. [c], EC 2.8.1.12
   Precursor Z + 2 Thiocarboxylated-MPT-synthases <-> Molybdopterin + 2 Thi-S + 3 H+  (cytosol)
   Genes: MXAN_2564

5. thiocarboxylated molybdopterin synthase:cyclic pyranopterin monophosphate sulfurtransferase [c], EC 2.8.1.12
   2 MPT-Synthases + Molybdopterin + 3 H+ -> Precursor Z + 2 Thiocarboxylated-MPT-synthases  (cytosol)
   Genes: MXAN_2564

6. adenylyltransferase and sulfurtransferase MOCS3 [c], EC 2.7.7.80
   Carboxyadenylated-MPT-synthases + PPi -> MPT-Synthases + ATP + H+  (cytosol)
   Genes: MXAN_2588

Subsystem: molybdenum cofactor biosynthesis